AGORA2 Helicobacter pylori NQ1707: Terpenoid backbone biosynthesis
Organism: Helicobacter pylori NQ1707
14 reactions and 11 genes.
Reactions are grouped by the subsystem they have in other AGORA2 strains.

- Glyceraldehyde 3-phosphate + proton + Pyruvate => Carbon dioxide + 1-deoxy-D-xylulose 5-phosphate in the cytoplasm. 1-deoxy-D-xylulose 5-phosphate synthase (EC 4.1.3.37), encoded by HPNQ1707_RS01190 or WP_001991980.1.
- 1-deoxy-D-xylulose 5-phosphate + proton + Nicotinamide adenine dinucleotide phosphate - reduced <=> 2-C-methyl-D-erythritol 4-phosphate + Nicotinamide adenine dinucleotide phosphate in the cytoplasm. 1-deoxy-D-xylulose reductoisomerase, reversible (EC 1.1.1.267), encoded by HPNQ1707_RS06265 or WP_000260777.1.
- 2-C-methyl-D-erythritol 4-phosphate + CTP + proton => 4-(cytidine 5-diphospho)-2-C-methyl-D-erythritol + Diphosphate in the cytoplasm. 2-C-methyl-D-erythritol 4-phosphate cytidylyltransferase (EC 2.7.7.60), encoded by HPNQ1707_RS00800.
- 4-(cytidine 5-diphospho)-2-C-methyl-D-erythritol + ATP => 2-phospho-4-(cytidine 5-diphospho)-2-C-methyl-D-erythritol + ADP + proton in the cytoplasm. 4-(cytidine 5-diphospho)-2-C-methyl-D-erythritol kinase (EC 2.7.1.148), encoded by HPNQ1707_RS06485.
- 2-phospho-4-(cytidine 5-diphospho)-2-C-methyl-D-erythritol => 2-C-methyl-D-erythritol 2,4-cyclodiphosphate + CMP in the cytoplasm. 2-C-methyl-D-erythritol 2,4-cyclodiphosphate synthase (EC 4.6.1.12), encoded by HPNQ1707_RS00800.
- 2-C-methyl-D-erythritol 2,4-cyclodiphosphate + Nicotinamide adenine dinucleotide - reduced => 1-hydroxy-2-methyl-2-(E)-butenyl 4-diphosphate + Water + Nicotinamide adenine dinucleotide in the cytoplasm. 2C-methyl-D-erythritol 2,4 cyclodiphosphate dehydratase (EC 1.17.7.1), encoded by HPNQ1707_RS00270.
- 1-hydroxy-2-methyl-2-(E)-butenyl 4-diphosphate + proton + Nicotinamide adenine dinucleotide - reduced => Dimethylallyl diphosphate + Water + Nicotinamide adenine dinucleotide in the cytoplasm. 1-hydroxy-2-methyl-2-(E)-butenyl 4-diphosphate reductase (dmpp) (EC 1.17.1.2), encoded by WP_000403563.1 or HPNQ1707_RS00445.
- 1-hydroxy-2-methyl-2-(E)-butenyl 4-diphosphate + proton + Nicotinamide adenine dinucleotide phosphate - reduced <=> Dimethylallyl diphosphate + Water + Nicotinamide adenine dinucleotide phosphate in the cytoplasm. 4-hydroxy-3-methylbut-2-enyl diphosphate reductase (NADP), reversible (EC 1.17.1.2), encoded by HPNQ1707_RS00445 or WP_000403563.1.
- Dimethylallyl diphosphate + Leachianone G <=> Diphosphate + Sophoraflavanone G in the cytoplasm. dimethylallyl-diphosphate:leachianone-G 2-dimethylallyltransferase, encoded by WP_025447263.1 or HPNQ1707_RS02835.
- 1-hydroxy-2-methyl-2-(E)-butenyl 4-diphosphate + proton + Nicotinamide adenine dinucleotide - reduced => Water + Isopentenyl diphosphate + Nicotinamide adenine dinucleotide in the cytoplasm. 1-hydroxy-2-methyl-2-(E)-butenyl 4-diphosphate reductase (ipdp) (EC 1.17.1.2), encoded by WP_000403563.1 or HPNQ1707_RS00445.
- all-trans-Heptaprenyl diphosphate + Isopentenyl diphosphate => all-trans-Octaprenyl diphosphate + Diphosphate in the cytoplasm. all-trans-Heptaprenyltransferase (EC 2.5.1.90), no gene assigned.
- all-trans-Hexaprenyl diphosphate + Isopentenyl diphosphate => all-trans-Heptaprenyl diphosphate + Diphosphate in the cytoplasm. trans-hexaprenyltranstransferase (EC 2.5.1.30), no gene assigned.
- Farnesyl diphosphate + 3 Isopentenyl diphosphate => all-trans-Hexaprenyl diphosphate + 3 Diphosphate in the cytoplasm. Hexaprenyl-pyrophosphate-synthase (EC 2.5.1.83), no gene assigned.
- 1-hydroxy-2-methyl-2-(E)-butenyl 4-diphosphate + proton + Nicotinamide adenine dinucleotide phosphate - reduced => Water + Isopentenyl diphosphate + Nicotinamide adenine dinucleotide phosphate in the cytoplasm. isopentenyl-diphosphateNAD(P)+ oxidoreductase (EC 1.17.1.2), encoded by WP_000403563.1 or HPNQ1707_RS00445.

Genes: HPNQ1707_RS06485, WP_000403563.1, HPNQ1707_RS00445, HPNQ1707_RS06265, WP_000260777.1, HPNQ1707_RS01190, WP_001991980.1, WP_025447263.1, HPNQ1707_RS02835, HPNQ1707_RS00270, HPNQ1707_RS00800